One subsystem of 23973 (SBRG/Pseudomonas_putida_GEMs), a genome-scale metabolic model of an organism or community that the file does not name: 2 reactions.
The model file names no subsystems; reactions are grouped by the subsystem or pathway that their identifiers have in BiGG, VMH, KEGG or MetaCyc, so a group may be only a fragment of its pathway.

Boundary reactions, cytosol, leaves the system: 5'-deoxyribose; S-Adenosyl-4-methylthio-2-oxobutanoate.

Subsystem: Intracellular demand